A KEGG organism pathway
Organism: Vibrio cholerae O1 M66-2 (Prokaryotes > Bacteria > other Gammaproteobacteria > Vibrio)
Derived from the reference map by orthology, which does not show that the pathway is active here.

## Reaction sequence 1
1) Pyruvate => (S)-2-Acetolactate. (S)-2-Acetolactate + CO2 <=> 2 Pyruvate (R00226, EC 2.2.1.6). Catalysed by acetolactate synthase I/II/III large subunit: ilvI (VCM66_2405), ilvG (VCM66_0031), alsS (VCM66_1530); acetolactate synthase I/III small subunit: ilvH (VCM66_2404); acetolactate synthase II small subunit: ilvM (VCM66_0030).
2) (S)-2-Acetolactate <=> 3-Hydroxy-3-methyl-2-oxobutanoic acid (R05071, EC 1.1.1.86). Catalysed by ketol-acid reductoisomerase: ilvC (VCM66_0161).
3) 3-Hydroxy-3-methyl-2-oxobutanoic acid <=> (R)-2,3-Dihydroxy-3-methylbutanoate. (R)-2,3-Dihydroxy-3-methylbutanoate + NADP+ <=> 3-Hydroxy-3-methyl-2-oxobutanoic acid + NADPH + H+ (R04440, EC 1.1.1.86). Catalysed by ketol-acid reductoisomerase: ilvC.
- Alternative to steps 2-3: (S)-2-Acetolactate => (R)-2,3-Dihydroxy-3-methylbutanoate. (R)-2,3-Dihydroxy-3-methylbutanoate + NADP+ <=> (S)-2-Acetolactate + NADPH + H+ (R04439, EC 1.1.1.86). Catalysed by ketol-acid reductoisomerase: ilvC.
4) (R)-2,3-Dihydroxy-3-methylbutanoate => 3-Methyl-2-oxobutanoic acid. (R)-2,3-Dihydroxy-3-methylbutanoate <=> 3-Methyl-2-oxobutanoic acid + H2O (R04441, EC 4.2.1.9). Catalysed by dihydroxy-acid dehydratase: ilvD (VCM66_0028).
5) 3-Methyl-2-oxobutanoic acid => L-Valine. L-Valine + 2-Oxoglutarate <=> 3-Methyl-2-oxobutanoic acid + L-Glutamate (R01214, EC 2.6.1.42). Catalysed by branched-chain amino acid aminotransferase: ilvE (VCM66_0029).
6) New starting compound: 2-Oxobutanoate => (S)-2-Aceto-2-hydroxybutanoate. Pyruvate + 2-Oxobutanoate <=> (S)-2-Aceto-2-hydroxybutanoate + CO2 (R08648, EC 2.2.1.6). Catalysed by acetolactate synthase I/II/III large subunit: ilvI, ilvG, alsS; acetolactate synthase I/III small subunit: ilvH; acetolactate synthase II small subunit: ilvM.
7) (S)-2-Aceto-2-hydroxybutanoate <=> (R)-3-Hydroxy-3-methyl-2-oxopentanoate (R05069, EC 1.1.1.86). Catalysed by ketol-acid reductoisomerase: ilvC.
8) (R)-3-Hydroxy-3-methyl-2-oxopentanoate <=> (R)-2,3-Dihydroxy-3-methylpentanoate. (R)-2,3-Dihydroxy-3-methylpentanoate + NADP+ <=> (R)-3-Hydroxy-3-methyl-2-oxopentanoate + NADPH + H+ (R05068, EC 1.1.1.86). Catalysed by ketol-acid reductoisomerase: ilvC.
9) (R)-2,3-Dihydroxy-3-methylpentanoate => (S)-3-Methyl-2-oxopentanoic acid. (R)-2,3-Dihydroxy-3-methylpentanoate <=> (S)-3-Methyl-2-oxopentanoic acid + H2O (R05070, EC 4.2.1.9). Catalysed by dihydroxy-acid dehydratase: ilvD.
10) (S)-3-Methyl-2-oxopentanoic acid => L-Isoleucine. L-Isoleucine + 2-Oxoglutarate <=> (S)-3-Methyl-2-oxopentanoic acid + L-Glutamate (R02199, EC 2.6.1.42). Catalysed by branched-chain amino acid aminotransferase: ilvE.

## Reaction sequence 2
1) 3-Methyl-2-oxobutanoic acid + Acetyl-CoA => alpha-Isopropylmalate. alpha-Isopropylmalate + CoA <=> Acetyl-CoA + 3-Methyl-2-oxobutanoic acid + H2O (R01213, EC 2.3.3.13). Catalysed by 2-isopropylmalate synthase: leuA (VCM66_2412).
2) alpha-Isopropylmalate <=> (2R,3S)-3-Isopropylmalate. alpha-Isopropylmalate <=> 2-Isopropylmaleate + H2O (R03968, EC 4.2.1.33). Catalysed by 3-isopropylmalate/(R)-2-methylmalate dehydratase large subunit: leuC (VCM66_2414); 3-isopropylmalate/(R)-2-methylmalate dehydratase small subunit: leuD (VCM66_2415). Then: (2R,3S)-3-Isopropylmalate <=> 2-Isopropylmaleate + H2O (R04001, EC 4.2.1.33). Catalysed by 3-isopropylmalate/(R)-2-methylmalate dehydratase large subunit: leuC; 3-isopropylmalate/(R)-2-methylmalate dehydratase small subunit: leuD.
3) (2R,3S)-3-Isopropylmalate => 4-Methyl-2-oxopentanoate. (2R,3S)-3-Isopropylmalate + NAD+ <=> (2S)-2-Isopropyl-3-oxosuccinate + NADH + H+ (R04426, EC 1.1.1.85). Catalysed by 3-isopropylmalate dehydrogenase: leuB (VCM66_2413). Then: 4-Methyl-2-oxopentanoate + CO2 <=> (2S)-2-Isopropyl-3-oxosuccinate (R01652). Non-enzymatic.

## Reaction sequence 3 (genes listed for only part of it)
1) Pyruvate => (R)-2-Methylmalate. Reaction R07399. No gene is listed for this step.
2) (R)-2-Methylmalate => 2-Methylmaleate. (R)-2-Methylmalate <=> 2-Methylmaleate + H2O (R03896, EC 4.2.1.35). Catalysed by 3-isopropylmalate/(R)-2-methylmalate dehydratase large subunit: leuC; 3-isopropylmalate/(R)-2-methylmalate dehydratase small subunit: leuD.
3) 2-Methylmaleate => D-erythro-3-Methylmalate. 2-Methylmaleate + H2O <=> D-erythro-3-Methylmalate (R03898, EC 4.2.1.35). Catalysed by 3-isopropylmalate/(R)-2-methylmalate dehydratase large subunit: leuC; 3-isopropylmalate/(R)-2-methylmalate dehydratase small subunit: leuD.
4) D-erythro-3-Methylmalate => 2-Oxobutanoate. 2-Oxobutanoate + CO2 + NADH + H+ <=> D-erythro-3-Methylmalate + NAD+ (R00994, EC 1.1.1.85). Catalysed by 3-isopropylmalate dehydrogenase: leuB.

## Further reactions
- L-Threonine => 2-Oxobutanoate. L-Threonine <=> 2-Oxobutanoate + Ammonia (R00996, EC 4.3.1.19). Catalysed by threonine dehydratase: ilvA (VCM66_0027).
- 3-Methyl-2-oxobutanoic acid <=> L-Valine. L-Valine + Pyruvate <=> 3-Methyl-2-oxobutanoic acid + L-Alanine (R01215, EC 2.6.1.66). Catalysed by valine--pyruvate aminotransferase: avtA (VCM66_0019); alanine-synthesizing transaminase: VCM66_1901.
- L-Leucine <=> 4-Methyl-2-oxopentanoate. L-Leucine + 2-Oxoglutarate <=> 4-Methyl-2-oxopentanoate + L-Glutamate (R01090, EC 2.6.1.42). Catalysed by branched-chain amino acid aminotransferase: ilvE.

## Compounds on the reference map, across all species
Pyruvate; Acetyl-CoA; 2-Oxobutanoate; L-Leucine; 3-Methyl-2-oxobutanoic acid; L-Valine; L-Threonine; 4-Methyl-2-oxopentanoate; L-Isoleucine; (S)-3-Methyl-2-oxopentanoic acid; 2-Methylmaleate; alpha-Isopropylmalate; (R)-2-Methylmalate; 2-Isopropylmaleate; 3-Hydroxy-3-methyl-2-oxobutanoic acid; (2S)-2-Isopropyl-3-oxosuccinate; (R)-2,3-Dihydroxy-3-methylbutanoate; (2R,3S)-3-Isopropylmalate; (S)-2-Aceto-2-hydroxybutanoate; (R)-2,3-Dihydroxy-3-methylpentanoate; (S)-2-Acetolactate; D-erythro-3-Methylmalate; (R)-3-Hydroxy-3-methyl-2-oxopentanoate

The pathway described above: Valine, leucine and isoleucine biosynthesis - Vibrio cholerae O1 M66-2
KEGG pathway vcm00290
Class: Metabolism > Amino acid metabolism

## Modules complete in this genome
- Valine/isoleucine biosynthesis, pyruvate => valine / 2-oxobutanoate => isoleucine (M00019)
- Isoleucine biosynthesis, threonine => 2-oxobutanoate => isoleucine (M00570)
- Leucine biosynthesis, 2-oxoisovalerate => 2-oxoisocaproate (M00432)

## Related pathways
- Glycine, serine and threonine metabolism; Valine, leucine and isoleucine degradation; Pyruvate metabolism
